Cardiolipin Biosynthesis CL(i-12:0/i-12:0/13:0/i-13:0) (SMP0430975)

Organism: Mus musculus
Category: Metabolite Pathway / Metabolic

Description
Cardiolipin (CL) is an important component of the inner mitochondrial membrane where it constitutes about 20% of the total lipid composition. It is essential for the optimal function of numerous enzymes that are involved in mitochondrial energy metabolism (Wikipedia). Cardiolipin biosynthesis occurs mainly in the mitochondria, but there also exists an alternative synthesis route for CDP-diacylglycerol that takes place in the endoplasmic reticulum. This second route may supplement this pathway. All membrane-localized enzymes are coloured dark green in the image. First, dihydroxyacetone phosphate (or glycerone phosphate) from glycolysis is used by the cytosolic enzyme glycerol-3-phosphate dehydrogenase [NAD(+)] to synthesize sn-glycerol 3-phosphate. Second, the mitochondrial outer membrane enzyme glycerol-3-phosphate acyltransferase esterifies an acyl-group to the sn-1 position of sn-glycerol 3-phosphate to form 1-acyl-sn-glycerol 3-phosphate (lysophosphatidic acid or LPA). Third, the enzyme 1-acyl-sn-glycerol-3-phosphate acyltransferase converts LPA into phosphatidic acid (PA or 1,2-diacyl-sn-glycerol 3-phosphate) by esterifying an acyl-group to the sn-2 position of the glycerol backbone. PA is then transferred to the inner mitochondrial membrane to continue cardiolipin synthesis. Fourth, magnesium-dependent phosphatidate cytidylyltransferase catalyzes the conversion of PA into CDP-diacylglycerol. Fifth, CDP-diacylglycerol--glycerol-3-phosphate 3-phosphatidyltransferase synthesizes phosphatidylglycerophosphate (PGP). Sixth, phosphatidylglycerophosphatase and protein-tyrosine phosphatase dephosphorylates PGP to form phosphatidylglycerol (PG). Last, cardiolipin synthase catalyzes the synthesis of cardiolipin by transferring a phosphatidyl group from a second CDP-diacylglycerol to PG. It requires a divalent metal cation cofactor.

Proteins
Glycerol-3-phosphate dehydrogenase [NAD(+)], cytoplasmic (Gpd1, P13707); Glycerol-3-phosphate dehydrogenase [NAD(+)], cytoplasmic (Gpd1, Q5DTS5); 1-Acyl-sn-glycerol-3-phosphate acyltransferase epsilon (Agpat5, Q9D1E8); 1-acyl-sn-glycerol-3-phosphate acyltransferase epsilon (Agpat5, Q8CGN6); Phosphatidate cytidylyltransferase 2 (Cds2, Q99L43); Phosphatidate cytidylyltransferase 2 (Cds2, Q6NSU1); CDP-diacylglycerol--glycerol-3-phosphate 3-phosphatidyltransferase, mitochondrial (Pgs1, Q8BHF7); CDP-diacylglycerol--glycerol-3-phosphate 3-phosphatidyltransferase, mitochondrial (Pgs1, Q8R4R7); Phosphatidylglycerophosphatase and protein-tyrosine phosphatase 1 (Ptpmt1, Q66GT5); Phosphatidylglycerophosphatase and protein-tyrosine phosphatase 1 (Ptpmt1, Q9D622); Glycerol-3-phosphate acyltransferase; Cardiolipin synthase

Genes in the diagram
Gpam, Crls1

Metabolites
CDP-DG(i-12:0/i-12:0); Coenzyme A; Cytidine monophosphate; Cytidine triphosphate; Dihydroxyacetone phosphate; Glycerol 3-phosphate; Hydrogen Ion; Isododecanoyl-CoA; LysoPA(i-12:0/0:0); NAD; NADH; PA(i-12:0/i-12:0); PG(16:0/16:0); PGP(i-12:0/i-12:0); Phosphate; Pyrophosphate; Water

Reactions among these elements
1. Dihydroxyacetone phosphate + NADH => Glycerol 3-phosphate + NAD; catalyst: Glycerol-3-phosphate dehydrogenase [NAD(+)], cytoplasmic (Gpd1)
2. Isododecanoyl-CoA + Glycerol 3-phosphate => Coenzyme A + LysoPA(i-12:0/0:0); catalyst: Glycerol-3-phosphate acyltransferase
3. LysoPA(i-12:0/0:0) + Isododecanoyl-CoA => PA(i-12:0/i-12:0) + Coenzyme A; catalyst: 1-Acyl-sn-glycerol-3-phosphate acyltransferase epsilon
4. Cytidine triphosphate + PA(i-12:0/i-12:0) => Pyrophosphate + CDP-DG(i-12:0/i-12:0); catalyst: Phosphatidate cytidylyltransferase 2
5. CDP-DG(i-12:0/i-12:0) + Glycerol 3-phosphate => PGP(i-12:0/i-12:0) + Cytidine monophosphate; catalyst: CDP-diacylglycerol--glycerol-3-phosphate 3-phosphatidyltransferase, mitochondrial

References
PMID 3027100, PMID 3755721, PMID 3015943, PMID 1721057, PMID 16682971, PMID 16141072